Fatty acid synthesis in Enterococcus faecalis B1696
Subsystem of AGORA2 Enterococcus faecalis B1696, a genome-scale metabolic model of Enterococcus faecalis B1696, version 2.01. It holds 109 reactions and 6 genes.

1. 2-methylpropionyl-ACPmalonyl-[acyl-carrier-protein] C-acyltransferase (decarboxylating) (3OAS2M3), EC 2.3.1.41
   2-methylpropionyl-ACP,isobutyryl-ACP + H+ + Malonyl-[acyl-carrier protein] => 4-methyl-3-oxo-pentanoyl-ACP + acyl carrier protein + CO2  (cytosol)
   Genes: S9G_RS17305 and (S9G_RS05525 or S9G_RS17280)
   MetaNetX MNXR47568

2. 4-methyl-3-oxo-pentanoyl-ACPNADP+ oxidoreductase (3OAR4M5), EC 1.1.1.100
   4-methyl-3-oxo-pentanoyl-ACP + H+ + NADPH <=> 4-methyl-3-hydroxy-pentanoyl-ACP + NADP+  (cytosol)
   Genes: S9G_RS17285
   MetaNetX MNXR27684

3. 3-methylbutanoyl-ACPmalonyl-[acyl-carrier-protein] C-acyltransferase (decarboxylating) (3OAS3M4), EC 2.3.1.41
   3-methylbutanoyl-ACP,isovaleryl-ACP + H+ + Malonyl-[acyl-carrier protein] => 5-methyl-3-oxo-hexanoyl-ACP + acyl carrier protein + CO2  (cytosol)
   Genes: (S9G_RS17280 or S9G_RS05525) and S9G_RS17305
   MetaNetX MNXR47561

4. 5-methyl-3-oxo-hexanoyl-ACPNADP+ oxidoreductase (3OAR5M6), EC 1.1.1.100
   5-methyl-3-oxo-hexanoyl-ACP + H+ + NADPH <=> 5-methyl-3-hydroxy-hexanoyl-ACP + NADP+  (cytosol)
   Genes: S9G_RS17285
   MetaNetX MNXR27659

5. 5-methyl-3-hydroxy-hexanoyl-ACP hydro-lyase (3HAD5M6), EC 4.2.1.59
   5-methyl-3-hydroxy-hexanoyl-ACP => 5-methyl-trans-hex-2-enoyl-ACP + H2O  (cytosol)
   MetaNetX MNXR27660

6. 5-methyl-trans-hex-2-enoyl-ACPNAD+ oxidoreductase (A-specific) (EAR5M6x), EC 1.3.1.9
   5-methyl-trans-hex-2-enoyl-ACP + H+ + NADH => 5-methyl-hexanoyl-ACP + NAD+  (cytosol)
   Genes: S9G_RS05520
   MetaNetX MNXR27713

7. 5-methyl-hexanoyl-ACPmalonyl-[acyl-carrier-protein] C-acyltransferase (decarboxylating) (3OAS5M6), EC 2.3.1.41
   5-methyl-hexanoyl-ACP + H+ + Malonyl-[acyl-carrier protein] => 7-methyl-3-oxo-octanoyl-ACP + acyl carrier protein + CO2  (cytosol)
   Genes: S9G_RS17305 and (S9G_RS05525 or S9G_RS17280)
   MetaNetX MNXR47562

8. 7-methyl-3-oxo-octanoyl-ACPNADP+ oxidoreductase (3OAR7M8), EC 1.1.1.100
   7-methyl-3-oxo-octanoyl-ACP + H+ + NADPH <=> 7-methyl-3-hydroxy-octanoyl-ACP + NADP+  (cytosol)
   Genes: S9G_RS17285
   MetaNetX MNXR27663

9. 7-methyl-3-hydroxy-octanoyl-ACP hydro-lyase (3HAD7M8), EC 4.2.1.59
   7-methyl-3-hydroxy-octanoyl-ACP => 7-methyl-trans-oct-2-enoyl-ACP + H2O  (cytosol)
   MetaNetX MNXR27664

10. 7-methyl-trans-oct-2-enoyl-ACPNAD+ oxidoreductase (A-specific) (EAR7M8x), EC 1.3.1.9
   7-methyl-trans-oct-2-enoyl-ACP + H+ + NADH => 7-methyl-octanoyl-ACP + NAD+  (cytosol)
   Genes: S9G_RS05520
   MetaNetX MNXR27714

11. 7-methyl-octanoyl-ACPmalonyl-[acyl-carrier-protein] C-acyltransferase (decarboxylating) (3OAS7M8), EC 2.3.1.41
   7-methyl-octanoyl-ACP + H+ + Malonyl-[acyl-carrier protein] => 9-methyl-3-oxo-decanoyl-ACP + acyl carrier protein + CO2  (cytosol)
   Genes: S9G_RS17305 and (S9G_RS17280 or S9G_RS05525)
   MetaNetX MNXR47563

12. 9-methyl-3-oxo-decanoyl-ACPNADP+ oxidoreductase (3OAR9M10), EC 1.1.1.100
   9-methyl-3-oxo-decanoyl-ACP + H+ + NADPH <=> 9-methyl-3-hydroxy-decanoyl-ACP + NADP+  (cytosol)
   Genes: S9G_RS17285
   MetaNetX MNXR27667

13. 9-methyl-3-hydroxy-decanoyl-ACP hydro-lyase (3HAD9M10), EC 4.2.1.59
   9-methyl-3-hydroxy-decanoyl-ACP => 9-methyl-trans-dec-2-enoyl-ACP + H2O  (cytosol)
   MetaNetX MNXR27668

14. 9-methyl-trans-dec-2-enoyl-ACPNAD+ oxidoreductase (A-specific) (EAR9M10x), EC 1.3.1.9
   9-methyl-trans-dec-2-enoyl-ACP + H+ + NADH => 9-methyl-decanoyl-ACP + NAD+  (cytosol)
   Genes: S9G_RS05520
   MetaNetX MNXR27715

15. 9-methyl-decanoyl-ACPmalonyl-[acyl-carrier-protein] C-acyltransferase (decarboxylating) (3OAS9M10), EC 2.3.1.41
   9-methyl-decanoyl-ACP + H+ + Malonyl-[acyl-carrier protein] => 11-methyl-3-oxo-dodecanoyl-ACP + acyl carrier protein + CO2  (cytosol)
   Genes: S9G_RS17305 and (S9G_RS05525 or S9G_RS17280)
   MetaNetX MNXR47564

16. 11-methyl-3-oxo-dodecanoyl-ACPNADP+ oxidoreductase (3OAR11M12), EC 1.1.1.100
   11-methyl-3-oxo-dodecanoyl-ACP + H+ + NADPH <=> 11-methyl-3-hydroxy-dodecanoyl-ACP + NADP+  (cytosol)
   Genes: S9G_RS17285
   MetaNetX MNXR27671

17. 11-methyl-3-hydroxy-dodecanoyl-ACP hydro-lyase (3HAD11M12), EC 4.2.1.59
   11-methyl-3-hydroxy-dodecanoyl-ACP => 11-methyl-trans-dodec-2-enoyl-ACP + H2O  (cytosol)
   MetaNetX MNXR27672

18. 11-methyl-trans-dodec-2-enoyl-ACPNAD+ oxidoreductase (A-specific) (EAR11M12x), EC 1.3.1.9
   11-methyl-trans-dodec-2-enoyl-ACP + H+ + NADH => 11-methyl-dodecanoyl-ACP + NAD+  (cytosol)
   Genes: S9G_RS05520
   MetaNetX MNXR27716

19. 11-methyl-dodecanoyl-ACPmalonyl-[acyl-carrier-protein] C-acyltransferase (decarboxylating) (3OAS11M12), EC 2.3.1.41
   11-methyl-dodecanoyl-ACP + H+ + Malonyl-[acyl-carrier protein] => 13-methyl-3-oxo-tetra-decanoyl-ACP + acyl carrier protein + CO2  (cytosol)
   Genes: S9G_RS17305 and (S9G_RS17280 or S9G_RS05525)
   MetaNetX MNXR47565

20. 13-methyl-3-oxo-tetra-decanoyl-ACPNADP+ oxidoreductase (3OAR13M14), EC 1.1.1.100
   13-methyl-3-oxo-tetra-decanoyl-ACP + H+ + NADPH <=> 13-methyl-3-hydroxy-tetra-decanoyl-ACP + NADP+  (cytosol)
   Genes: S9G_RS17285
   MetaNetX MNXR27675

21. 13-methyl-3-hydroxy-tetra-decanoyl-ACP hydro-lyase (3HAD13M14), EC 4.2.1.59
   13-methyl-3-hydroxy-tetra-decanoyl-ACP => 13-methyl-trans-tetra-dec-2-enoyl-ACP + H2O  (cytosol)
   MetaNetX MNXR27676

22. 13-methyl-trans-tetra-dec-2-enoyl-ACPNAD+ oxidoreductase (A-specific) (EAR13M14x), EC 1.3.1.9
   13-methyl-trans-tetra-dec-2-enoyl-ACP + H+ + NADH => 13-methyl-tetra-decanoyl-ACP + NAD+  (cytosol)
   Genes: S9G_RS05520
   MetaNetX MNXR27717

23. 13-methyl-tetra-decanoyl-ACPmalonyl-[acyl-carrier-protein] C-acyltransferase (decarboxylating) (3OAS13M14), EC 2.3.1.41
   13-methyl-tetra-decanoyl-ACP + H+ + Malonyl-[acyl-carrier protein] => 15-methyl-3-oxo-hexa-decanoyl-ACP + acyl carrier protein + CO2  (cytosol)
   Genes: (S9G_RS17280 or S9G_RS05525) and S9G_RS17305
   MetaNetX MNXR47566

24. 15-methyl-3-oxo-hexa-decanoyl-ACPNADP+ oxidoreductase (3OAR15M16), EC 1.1.1.100
   15-methyl-3-oxo-hexa-decanoyl-ACP + H+ + NADPH <=> 15-methyl-3-hydroxy-hexa-decanoyl-ACP + NADP+  (cytosol)
   Genes: S9G_RS17285
   MetaNetX MNXR27679

25. 15-methyl-3-hydroxy-hexa-decanoyl-ACP hydro-lyase (3HAD15M16), EC 4.2.1.59
   15-methyl-3-hydroxy-hexa-decanoyl-ACP => 15-methyl-trans-hexa-dec-2-enoyl-ACP + H2O  (cytosol)
   MetaNetX MNXR27680

26. 15-methyl-trans-hexa-dec-2-enoyl-ACPNAD+ oxidoreductase (A-specific) (EAR15M16x), EC 1.3.1.9
   15-methyl-trans-hexa-dec-2-enoyl-ACP + H+ + NADH => 15-methyl-hexa-decanoyl-ACP + NAD+  (cytosol)
   Genes: S9G_RS05520
   MetaNetX MNXR27718

27. 4-methyl-3-oxo-hexanoyl-ACPmalonyl-[acyl-carrier-protein] C-acyltransferase (decarboxylating) (3OAS4M3O6), EC 2.3.1.41
   2-methylbutanoyl-ACP,2-methylbutyryl-ACP + H+ + Malonyl-[acyl-carrier protein] => 4-methyl-3-oxo-hexanoyl-ACP + acyl carrier protein + CO2  (cytosol)
   Genes: (S9G_RS05525 or S9G_RS17280) and S9G_RS17305
   MetaNetX MNXR47554

28. 4-methyl-3-oxo-hexanoyl-ACPNADP+ oxidoreductase (3OAR4M6), EC 1.1.1.100
   4-methyl-3-oxo-hexanoyl-ACP + H+ + NADPH <=> 4-methyl-3-hydroxy-hexanoyl-ACP + NADP+  (cytosol)
   Genes: S9G_RS17285
   MetaNetX MNXR27634

29. 4-methyl-3-hydroxy-hexanoyl-ACP hydro-lyase (3HAD4M6), EC 4.2.1.59
   4-methyl-3-hydroxy-hexanoyl-ACP => 4-methyl-trans-hex-2-enoyl-ACP + H2O  (cytosol)
   MetaNetX MNXR27635

30. 4-methyl-trans-hex-2-enoyl-ACPNAD+ oxidoreductase (A-specific) (EAR4M6x), EC 1.3.1.9
   4-methyl-trans-hex-2-enoyl-ACP + H+ + NADH => 4-methyl-hexanoyl-ACP + NAD+  (cytosol)
   Genes: S9G_RS05520
   MetaNetX MNXR27707

31. 4-methyl-hexanoyl-ACPmalonyl-[acyl-carrier-protein] C-acyltransferase (decarboxylating) (3OAS4M6), EC 2.3.1.41
   4-methyl-hexanoyl-ACP + H+ + Malonyl-[acyl-carrier protein] => 6-methyl-3-oxo-octanoyl-ACP + acyl carrier protein + CO2  (cytosol)
   Genes: (S9G_RS05525 or S9G_RS17280) and S9G_RS17305
   MetaNetX MNXR47555

32. 6-methyl-3-oxo-octanoyl-ACPNADP+ oxidoreductase (3OAR6M8), EC 1.1.1.100
   6-methyl-3-oxo-octanoyl-ACP + H+ + NADPH <=> 6-methyl-3-hydroxy-octanoyl-ACP + NADP+  (cytosol)
   Genes: S9G_RS17285
   MetaNetX MNXR27638

33. 6-methyl-3-hydroxy-octanoyl-ACP hydro-lyase (3HAD6M8), EC 4.2.1.59
   6-methyl-3-hydroxy-octanoyl-ACP => 6-methyl-trans-oct-2-enoyl-ACP + H2O  (cytosol)
   MetaNetX MNXR27639

34. 6-methyl-trans-oct-2-enoyl-ACPNAD+ oxidoreductase (A-specific) (EAR6M8x), EC 1.3.1.9
   6-methyl-trans-oct-2-enoyl-ACP + H+ + NADH => 6-methyl-octanoyl-ACP + NAD+  (cytosol)
   Genes: S9G_RS05520
   MetaNetX MNXR27708

35. 6-methyl-octanoyl-ACPmalonyl-[acyl-carrier-protein] C-acyltransferase (decarboxylating) (3OAS6M8), EC 2.3.1.41
   6-methyl-octanoyl-ACP + H+ + Malonyl-[acyl-carrier protein] => 8-methyl-3-oxo-decanoyl-ACP + acyl carrier protein + CO2  (cytosol)
   Genes: S9G_RS17305 and (S9G_RS05525 or S9G_RS17280)
   MetaNetX MNXR47556

36. 8-methyl-3-oxo-decanoyl-ACPNADP+ oxidoreductase (3OAR8M10), EC 1.1.1.100
   8-methyl-3-oxo-decanoyl-ACP + H+ + NADPH <=> 8-methyl-3-hydroxy-decanoyl-ACP + NADP+  (cytosol)
   Genes: S9G_RS17285
   MetaNetX MNXR27642

37. 8-methyl-3-hydroxy-decanoyl-ACP hydro-lyase (3HAD8M10), EC 4.2.1.59
   8-methyl-3-hydroxy-decanoyl-ACP => 8-methyl-trans-dec-2-enoyl-ACP + H2O  (cytosol)
   MetaNetX MNXR27643

38. 8-methyl-trans-dec-2-enoyl-ACPNAD+ oxidoreductase (A-specific) (EAR8M10x), EC 1.3.1.9
   8-methyl-trans-dec-2-enoyl-ACP + H+ + NADH => 8-methyl-decanoyl-ACP + NAD+  (cytosol)
   Genes: S9G_RS05520
   MetaNetX MNXR27709

39. 8-methyl-decanoyl-ACPmalonyl-[acyl-carrier-protein] C-acyltransferase (decarboxylating) (3OAS8M10), EC 2.3.1.41
   8-methyl-decanoyl-ACP + H+ + Malonyl-[acyl-carrier protein] => 10-methyl-3-oxo-dodecanoyl-ACP + acyl carrier protein + CO2  (cytosol)
   Genes: (S9G_RS05525 or S9G_RS17280) and S9G_RS17305
   MetaNetX MNXR47557

40. 10-methyl-3-oxo-dodecanoyl-ACPNADP+ oxidoreductase (3OAR10M12), EC 1.1.1.100
   10-methyl-3-oxo-dodecanoyl-ACP + H+ + NADPH <=> 10-methyl-3-hydroxy-dodecanoyl-ACP + NADP+  (cytosol)
   Genes: S9G_RS17285
   MetaNetX MNXR27646

41. 10-methyl-3-hydroxy-dodecanoyl-ACP hydro-lyase (3HAD10M12), EC 4.2.1.59
   10-methyl-3-hydroxy-dodecanoyl-ACP => 10-methyl-trans-dodec-2-enoyl-ACP + H2O  (cytosol)
   MetaNetX MNXR27647

42. 10-methyl-trans-dodec-2-enoyl-ACPNAD+ oxidoreductase (A-specific) (EAR10M12x), EC 1.3.1.9
   10-methyl-trans-dodec-2-enoyl-ACP + H+ + NADH => 10-methyl-dodecanoyl-ACP + NAD+  (cytosol)
   Genes: S9G_RS05520
   MetaNetX MNXR27710

43. 10-methyl-dodecanoyl-ACPmalonyl-[acyl-carrier-protein] C-acyltransferase (decarboxylating) (3OAS10M12), EC 2.3.1.41
   10-methyl-dodecanoyl-ACP + H+ + Malonyl-[acyl-carrier protein] => 12-methyl-3-oxo-tetra-decanoyl-ACP + acyl carrier protein + CO2  (cytosol)
   Genes: S9G_RS17305 and (S9G_RS17280 or S9G_RS05525)
   MetaNetX MNXR47558

44. 12-methyl-3-oxo-tetra-decanoyl-ACPNADP+ oxidoreductase (3OAR12M14), EC 1.1.1.100
   12-methyl-3-oxo-tetra-decanoyl-ACP + H+ + NADPH <=> 12-methyl-3-hydroxy-tetra-decanoyl-ACP + NADP+  (cytosol)
   Genes: S9G_RS17285
   MetaNetX MNXR27650

45. 12-methyl-3-hydroxy-tetra-decanoyl-ACP hydro-lyase (3HAD12M14), EC 4.2.1.59
   12-methyl-3-hydroxy-tetra-decanoyl-ACP => 12-methyl-trans-tetra-dec-2-enoyl-ACP + H2O  (cytosol)
   MetaNetX MNXR27651

46. 12-methyl-trans-tetra-dec-2-enoyl-ACPNAD+ oxidoreductase (A-specific) (EAR12M14x), EC 1.3.1.9
   12-methyl-trans-tetra-dec-2-enoyl-ACP + H+ + NADH => 12-methyl-tetra-decanoyl-ACP + NAD+  (cytosol)
   Genes: S9G_RS05520
   MetaNetX MNXR27711

47. 12-methyl-tetra-decanoyl-ACPmalonyl-[acyl-carrier-protein] C-acyltransferase (decarboxylating) (3OAS12M14), EC 2.3.1.41
   12-methyl-tetra-decanoyl-ACP + H+ + Malonyl-[acyl-carrier protein] => 14-methyl-3-oxo-hexa-decanoyl-ACP + acyl carrier protein + CO2  (cytosol)
   Genes: (S9G_RS05525 or S9G_RS17280) and S9G_RS17305
   MetaNetX MNXR47559

48. 14-methyl-3-oxo-hexa-decanoyl-ACPNADP+ oxidoreductase (3OAR14M16), EC 1.1.1.100
   14-methyl-3-oxo-hexa-decanoyl-ACP + H+ + NADPH <=> 14-methyl-3-hydroxy-hexa-decanoyl-ACP + NADP+  (cytosol)
   Genes: S9G_RS17285
   MetaNetX MNXR27654

49. 14-methyl-3-hydroxy-hexa-decanoyl-ACP hydro-lyase (3HAD14M16), EC 4.2.1.59
   14-methyl-3-hydroxy-hexa-decanoyl-ACP => 14-methyl-trans-hexa-dec-2-enoyl-ACP + H2O  (cytosol)
   MetaNetX MNXR27655

50. 14-methyl-trans-hexa-dec-2-enoyl-ACPNAD+ oxidoreductase (A-specific) (EAR14M16x), EC 1.3.1.9
   14-methyl-trans-hexa-dec-2-enoyl-ACP + H+ + NADH => 14-methyl-hexa-decanoyl-ACP + NAD+  (cytosol)
   Genes: S9G_RS05520
   MetaNetX MNXR27712

51. 10-methyl-trans-undec-2-enoyl-ACPNAD+ oxidoreductase (A-specific) (EAR10M11x), EC 1.3.1.9
   10-methyl-trans-undec-2-enoyl-ACP + H+ + NADH => 10-methyl-undecanoyl-ACP + NAD+  (cytosol)
   Genes: S9G_RS05520
   MetaNetX MNXR27722

52. 10-methyl-undecanoyl-ACPmalonyl-[acyl-carrier-protein] C-acyltransferase (decarboxylating) (3OAS10M11), EC 2.3.1.41
   10-methyl-undecanoyl-ACP + H+ + Malonyl-[acyl-carrier protein] => 12-methyl-3-oxo-tridecanoyl-ACP + acyl carrier protein + CO2  (cytosol)
   Genes: S9G_RS17305 and (S9G_RS17280 or S9G_RS05525)
   MetaNetX MNXR47572

53. 12-methyl-3-oxo-tridecanoyl-ACPNADP+ oxidoreductase (3OAR12M13), EC 1.1.1.100
   12-methyl-3-oxo-tridecanoyl-ACP + H+ + NADPH <=> 12-methyl-3-hydroxy-tridecanoyl-ACP + NADP+  (cytosol)
   Genes: S9G_RS17285
   MetaNetX MNXR27700

54. 12-methyl-trans-tridec-2-enoyl-ACPNAD+ oxidoreductase (A-specific) (EAR12M13x), EC 1.3.1.9
   12-methyl-trans-tridec-2-enoyl-ACP + H+ + NADH => 12-methyl-tridecanoyl-ACP + NAD+  (cytosol)
   Genes: S9G_RS05520
   MetaNetX MNXR27723

55. 12-methyl-tridecanoyl-ACPmalonyl-[acyl-carrier-protein] C-acyltransferase (decarboxylating) (3OAS12M13), EC 2.3.1.41
   12-methyl-tridecanoyl-ACP + H+ + Malonyl-[acyl-carrier protein] => 14-methyl-3-oxo-pentadecanoyl-ACP + acyl carrier protein + CO2  (cytosol)
   Genes: S9G_RS17305 and (S9G_RS05525 or S9G_RS17280)
   MetaNetX MNXR47573

56. 14-methyl-3-oxo-pentadecanoyl-ACPNADP+ oxidoreductase (3OAR14M15), EC 1.1.1.100
   14-methyl-3-oxo-pentadecanoyl-ACP + H+ + NADPH <=> 14-methyl-3-hydroxy-pentadecanoyl-ACP + NADP+  (cytosol)
   Genes: S9G_RS17285
   MetaNetX MNXR27704

57. 14-methyl-trans-pentadec-2-enoyl-ACPNAD+ oxidoreductase (A-specific) (EAR14M15x), EC 1.3.1.9
   14-methyl-trans-pentadec-2-enoyl-ACP + H+ + NADH => 14-methyl-pentadecanoyl-ACP + NAD+  (cytosol)
   Genes: S9G_RS05520
   MetaNetX MNXR27724

58. 4-methyl-trans-pent-2-enoyl-ACPNAD+ oxidoreductase (A-specific) (EAR4M5x), EC 1.3.1.9
   4-methyl-trans-pent-2-enoyl-ACP + H+ + NADH => 4-methyl-pentanoyl-ACP + NAD+  (cytosol)
   Genes: S9G_RS05520
   MetaNetX MNXR27719

59. 4-methyl-pentanoyl-ACPmalonyl-[acyl-carrier-protein] C-acyltransferase (decarboxylating) (3OAS4M5), EC 2.3.1.41
   4-methyl-pentanoyl-ACP + H+ + Malonyl-[acyl-carrier protein] => 6-methyl-3-oxo-heptanoyl-ACP + acyl carrier protein + CO2  (cytosol)
   Genes: (S9G_RS05525 or S9G_RS17280) and S9G_RS17305
   MetaNetX MNXR47569

60. 6-methyl-3-oxo-heptanoyl-ACPNADP+ oxidoreductase (3OAR6M7), EC 1.1.1.100
   6-methyl-3-oxo-heptanoyl-ACP + H+ + NADPH <=> 6-methyl-3-hydroxy-heptanoyl-ACP + NADP+  (cytosol)
   Genes: S9G_RS17285
   MetaNetX MNXR27688

61. 6-methyl-trans-hept-2-enoyl-ACPNAD+ oxidoreductase (A-specific) (EAR6M7x), EC 1.3.1.9
   6-methyl-trans-hept-2-enoyl-ACP + H+ + NADH => 6-methyl-heptanoyl-ACP + NAD+  (cytosol)
   Genes: S9G_RS05520
   MetaNetX MNXR27720

62. 6-methyl-heptanoyl-ACPmalonyl-[acyl-carrier-protein] C-acyltransferase (decarboxylating) (3OAS6M7), EC 2.3.1.41
   6-methyl-heptanoyl-ACP + H+ + Malonyl-[acyl-carrier protein] => 8-methyl-3-oxo-nonanoyl-ACP + acyl carrier protein + CO2  (cytosol)
   Genes: S9G_RS17305 and (S9G_RS05525 or S9G_RS17280)
   MetaNetX MNXR47570

63. 8-methyl-3-oxo-nonanoyl-ACPNADP+ oxidoreductase (3OAR8M9), EC 1.1.1.100
   8-methyl-3-oxo-nonanoyl-ACP + H+ + NADPH <=> 8-methyl-3-hydroxy-nonanoyl-ACP + NADP+  (cytosol)
   Genes: S9G_RS17285
   MetaNetX MNXR27692

64. 8-methyl-trans-non-2-enoyl-ACPNAD+ oxidoreductase (A-specific) (EAR8M9x), EC 1.3.1.9
   8-methyl-trans-non-2-enoyl-ACP + H+ + NADH => 8-methyl-nonanoyl-ACP + NAD+  (cytosol)
   Genes: S9G_RS05520
   MetaNetX MNXR27721

65. 8-methyl-nonanoyl-ACPmalonyl-[acyl-carrier-protein] C-acyltransferase (decarboxylating) (3OAS8M9), EC 2.3.1.41
   8-methyl-nonanoyl-ACP + H+ + Malonyl-[acyl-carrier protein] => 10-methyl-3-oxo-undecanoyl-ACP + acyl carrier protein + CO2  (cytosol)
   Genes: S9G_RS17305 and (S9G_RS17280 or S9G_RS05525)
   MetaNetX MNXR47571

66. 10-methyl-3-oxo-undecanoyl-ACPNADP+ oxidoreductase (3OAR10M11), EC 1.1.1.100
   10-methyl-3-oxo-undecanoyl-ACP + H+ + NADPH <=> 10-methyl-3-hydroxy-undecanoyl-ACP + NADP+  (cytosol)
   Genes: S9G_RS17285
   MetaNetX MNXR27696

67. Fatty-Acid- Coenzyme A Ligase (Tetradecanoate) (FACOAL140i), EC 6.2.1.3
   ATP + CoA + tetradecanoate (n-C14:0) => AMP + Diphosphate + Tetradecanoyl-CoA (n-C14:0CoA)  (cytosol)
   Genes: S9G_RS06335

68. C160 Fatty Acid Activation (FACOAL160i), EC 6.2.1.3
   ATP + CoA + Hexadecanoate (n-C16:0) => AMP + Palmitoyl-CoA (n-C16:0CoA) + Diphosphate  (cytosol)
   Genes: S9G_RS06335

69. Fatty-Acid- Coenzyme A Ligase (Hexadecenoate) (FACOAL161)
   ATP + CoA + Hexadecenoate (n-C16:1) <=> AMP + Hexadecenoyl-CoA (n-C16:1CoA) + Diphosphate  (cytosol)
   Genes: S9G_RS06335
   MetaNetX MNXR99156

70. C180 Fatty Acid Activation (FACOAL180i), EC 6.2.1.3
   ATP + CoA + octadecanoate (n-C18:0) => AMP + Diphosphate + Stearoyl-CoA (n-C18:0CoA)  (cytosol)
   Genes: S9G_RS06335

71. C181 Fatty Acid Activation (FACOAL181i), EC 6.2.1.3
   ATP + CoA + octadecenoate (n-C18:1) => AMP + Octadecenoyl-CoA (n-C18:1CoA) + Diphosphate  (cytosol)
   Genes: S9G_RS06335

72. fatty-acid--CoA ligase (ANTEISO15) (FACOALAI15), EC 6.2.1.3
   ATP + CoA + Fatty acid (Anteiso-C15:0) <=> fa4coa,Anteiso-C15:0 CoA Anteisopentadecanoyl-CoA + AMP + Diphosphate  (cytosol)
   Genes: S9G_RS06335
   MetaNetX MNXR27602

73. fatty-acid--CoA ligase (ANTEISO17) (FACOALAI17), EC 6.2.1.3
   ATP + CoA + Fatty acid (Anteiso-C17:0) <=> fa12coa,Anteiso-C17:0 CoA Anteisoheptadecanoyl-CoA + AMP + Diphosphate  (cytosol)
   Genes: S9G_RS06335
   MetaNetX MNXR27605

74. fatty-acid--CoA ligase (ISO14) (FACOALI14), EC 6.2.1.3
   ATP + CoA + Fatty acid (Iso-C14:0) <=> AMP + fa1coa,Iso-C14:0 CoA Isotetradecanoyl-CoA + Diphosphate  (cytosol)
   Genes: S9G_RS06335
   MetaNetX MNXR27601

75. fatty-acid--CoA ligase (ISO15) (FACOALI15), EC 6.2.1.3
   ATP + CoA + Fatty acid (Iso-C15:0) <=> AMP + fa3coa,Iso-C15:0 CoA Isopentadecanoyl-CoA + Diphosphate  (cytosol)
   Genes: S9G_RS06335
   MetaNetX MNXR27603

76. fatty-acid--CoA ligase (ISO16) (FACOALI16), EC 6.2.1.3
   ATP + CoA + Fatty acid (iso-C16:0) <=> AMP + fa6coa,Iso-C16:0 CoA Isohexadecanoyl-CoA + Diphosphate  (cytosol)
   Genes: S9G_RS06335
   MetaNetX MNXR27604

77. fatty-acid--CoA ligase (ISO17) (FACOALI17), EC 6.2.1.3
   ATP + CoA + Fatty acid (Iso-C17:0) <=> AMP + fa11coa, Iso-C17:0 CoA Isoheptadecanoyl-CoA + Diphosphate  (cytosol)
   Genes: S9G_RS06335
   MetaNetX MNXR27606

78. beta-ketoacyl-ACP synthase (KAS14), EC 2.3.1.41
   Acetyl-ACP + H+ + Malonyl-[acyl-carrier protein] => acyl carrier protein + Acetoacetyl-ACP + CO2  (cytosol)
   Genes: (S9G_RS05525 or S9G_RS17280) and S9G_RS17305
   MetaNetX MNXR83172

79. 3-oxoacyl-[acyl-carrier-protein] reductase (n-C4:0) (3OAR40), EC 1.1.1.100
   Acetoacetyl-ACP + H+ + NADPH <=> (3R)-3-Hydroxyacyl-[acyl-carrier protein] + NADP+  (cytosol)
   Genes: S9G_RS17285
   MetaNetX MNXR74285

80. 3-hydroxyacyl-[acyl-carrier-protein] dehydratase (n-C4:0) (3HAD40), EC 4.2.1.59
   (3R)-3-Hydroxyacyl-[acyl-carrier protein] => But-2-enoyl-[acyl-carrier protein] + H2O  (cytosol)
   MetaNetX MNXR71008

81. enoyl-[acyl-carrier-protein] reductase (NADH) (n-C4:0) (EAR40x), EC 1.3.1.9
   But-2-enoyl-[acyl-carrier protein] + H+ + NADH => Butyryl-ACP (n-C4:0ACP) + NAD+  (cytosol)
   Genes: S9G_RS05520

82. 3-oxoacyl-[acyl-carrier-protein] synthase (n-C6:0) (3OAS60), EC 2.3.1.41
   Butyryl-ACP (n-C4:0ACP) + H+ + Malonyl-[acyl-carrier protein] => 3-Oxohexanoyl-[acyl-carrier protein] + acyl carrier protein + CO2  (cytosol)
   Genes: (S9G_RS05525 or S9G_RS17280) and S9G_RS17305
   MetaNetX MNXR81385

83. 3-oxoacyl-[acyl-carrier-protein] reductase (n-C6:0) (3OAR60), EC 1.1.1.100
   3-Oxohexanoyl-[acyl-carrier protein] + H+ + NADPH <=> (R)-3-Hydroxyhexanoyl-[acyl-carrier protein] + NADP+  (cytosol)
   Genes: S9G_RS17285
   MetaNetX MNXR68190

84. 3-hydroxyacyl-[acyl-carrier-protein] dehydratase (n-C6:0) (3HAD60), EC 4.2.1.59
   (R)-3-Hydroxyhexanoyl-[acyl-carrier protein] => H2O + trans-Hex-2-enoyl-[acyl-carrier protein]  (cytosol)
   MetaNetX MNXR68177

85. enoyl-[acyl-carrier-protein] reductase (NADH) (n-C6:0) (EAR60x), EC 1.3.1.9
   H+ + NADH + trans-Hex-2-enoyl-[acyl-carrier protein] => Hexanoyl-ACP (n-C6:0ACP) + NAD+  (cytosol)
   Genes: S9G_RS05520
   MetaNetX MNXR68780

86. 3-oxoacyl-[acyl-carrier-protein] synthase (n-C8:0) (3OAS80), EC 2.3.1.41
   H+ + Hexanoyl-ACP (n-C6:0ACP) + Malonyl-[acyl-carrier protein] => 3-Oxooctanoyl-[acyl-carrier protein] + acyl carrier protein + CO2  (cytosol)
   Genes: S9G_RS17305 and (S9G_RS17280 or S9G_RS05525)
   MetaNetX MNXR81386

87. 3-oxoacyl-[acyl-carrier-protein] reductase (n-C8:0) (3OAR80), EC 1.1.1.100
   3-Oxooctanoyl-[acyl-carrier protein] + H+ + NADPH <=> (R)-3-Hydroxyoctanoyl-[acyl-carrier protein] + NADP+  (cytosol)
   Genes: S9G_RS17285
   MetaNetX MNXR68191

88. 3-hydroxyacyl-[acyl-carrier-protein] dehydratase (n-C8:0) (3HAD80), EC 4.2.1.59
   (R)-3-Hydroxyoctanoyl-[acyl-carrier protein] => H2O + trans-Oct-2-enoyl-[acyl-carrier protein]  (cytosol)
   MetaNetX MNXR68178

89. enoyl-[acyl-carrier-protein] reductase (NADH) (n-C8:0) (EAR80x), EC 1.3.1.9
   H+ + NADH + trans-Oct-2-enoyl-[acyl-carrier protein] => NAD+ + Octanoyl-ACP (n-C8:0ACP)  (cytosol)
   Genes: S9G_RS05520
   MetaNetX MNXR68782

90. 3-oxoacyl-[acyl-carrier-protein] synthase (n-C10:0) (3OAS100), EC 2.3.1.41
   H+ + Malonyl-[acyl-carrier protein] + Octanoyl-ACP (n-C8:0ACP) => 3-Oxodecanoyl-[acyl-carrier protein] + acyl carrier protein + CO2  (cytosol)
   Genes: S9G_RS17305 and (S9G_RS17280 or S9G_RS05525)
   MetaNetX MNXR81380

91. 3-oxoacyl-[acyl-carrier-protein] reductase (n-C10:0) (3OAR100), EC 1.1.1.100
   3-Oxodecanoyl-[acyl-carrier protein] + H+ + NADPH <=> (R)-3-Hydroxydecanoyl-[acyl-carrier protein] + NADP+  (cytosol)
   Genes: S9G_RS17285
   MetaNetX MNXR68183

92. 3-hydroxyacyl-[acyl-carrier-protein] dehydratase (n-C10:0) (3HAD100), EC 4.2.1.59
   (R)-3-Hydroxydecanoyl-[acyl-carrier protein] => H2O + trans-Dec-2-enoyl-[acyl-carrier protein]  (cytosol)
   MetaNetX MNXR68167

93. enoyl-[acyl-carrier-protein] reductase (NADH) (n-C10:0) (EAR100x), EC 1.3.1.9
   H+ + NADH + trans-Dec-2-enoyl-[acyl-carrier protein] => Decanoyl-ACP (n-C10:0ACP) + NAD+  (cytosol)
   Genes: S9G_RS05520
   MetaNetX MNXR68768

94. 3-oxoacyl-[acyl-carrier-protein] synthase (n-C12:0) (3OAS120), EC 2.3.1.41
   Decanoyl-ACP (n-C10:0ACP) + H+ + Malonyl-[acyl-carrier protein] => 3-Oxododecanoyl-[acyl-carrier protein] + acyl carrier protein + CO2  (cytosol)
   Genes: (S9G_RS17280 or S9G_RS05525) and S9G_RS17305
   MetaNetX MNXR81381

95. 3-oxoacyl-[acyl-carrier-protein] reductase (n-C12:0) (3OAR120), EC 1.1.1.100
   3-Oxododecanoyl-[acyl-carrier protein] + H+ + NADPH <=> (R)-3-Hydroxydodecanoyl-[acyl-carrier protein] + NADP+  (cytosol)
   Genes: S9G_RS17285
   MetaNetX MNXR68184

96. 3-hydroxyacyl-[acyl-carrier-protein] dehydratase (n-C12:0) (3HAD120), EC 4.2.1.59
   (R)-3-Hydroxydodecanoyl-[acyl-carrier protein] => H2O + trans-Dodec-2-enoyl-[acyl-carrier protein]  (cytosol)
   MetaNetX MNXR68168

97. enoyl-[acyl-carrier-protein] reductase (NADH) (n-C12:0) (EAR120x), EC 1.3.1.9
   H+ + NADH + trans-Dodec-2-enoyl-[acyl-carrier protein] => Dodecanoyl-ACP (n-C12:0ACP) + NAD+  (cytosol)
   Genes: S9G_RS05520
   MetaNetX MNXR68770

98. 3-oxoacyl-[acyl-carrier-protein] synthase (n-C14:0) (3OAS140), EC 2.3.1.41
   Dodecanoyl-ACP (n-C12:0ACP) + H+ + Malonyl-[acyl-carrier protein] => 3-Oxotetradecanoyl-[acyl-carrier protein] + acyl carrier protein + CO2  (cytosol)
   Genes: (S9G_RS17280 or S9G_RS05525) and S9G_RS17305
   MetaNetX MNXR81382

99. 3-oxoacyl-[acyl-carrier-protein] reductase (n-C14:0) (3OAR140), EC 1.1.1.100
   3-Oxotetradecanoyl-[acyl-carrier protein] + H+ + NADPH <=> (R)-3-Hydroxytetradecanoyl-[acyl-carrier protein] + NADP+  (cytosol)
   Genes: S9G_RS17285
   MetaNetX MNXR68185

100. 3-hydroxyacyl-[acyl-carrier-protein] dehydratase (n-C14:0) (3HAD140), EC 4.2.1.59
   (R)-3-Hydroxytetradecanoyl-[acyl-carrier protein] => H2O + trans-Tetradec-2-enoyl-[acyl-carrier protein]  (cytosol)
   MetaNetX MNXR68170

101. enoyl-[acyl-carrier-protein] reductase (NADH) (n-C14:0) (EAR140x), EC 1.3.1.9
   H+ + NADH + trans-Tetradec-2-enoyl-[acyl-carrier protein] => Myristoyl-ACP (n-C14:0ACP) + NAD+  (cytosol)
   Genes: S9G_RS05520
   MetaNetX MNXR68773

102. 3-oxoacyl-[acyl-carrier-protein] synthase (n-C16:0) (3OAS160), EC 2.3.1.41
   H+ + Malonyl-[acyl-carrier protein] + Myristoyl-ACP (n-C14:0ACP) => 3-Oxohexadecanoyl-[acyl-carrier protein] + acyl carrier protein + CO2  (cytosol)
   Genes: (S9G_RS17280 or S9G_RS05525) and S9G_RS17305
   MetaNetX MNXR81383

103. 3-oxoacyl-[acyl-carrier-protein] reductase (n-C16:0) (3OAR160), EC 1.1.1.100
   3-Oxohexadecanoyl-[acyl-carrier protein] + H+ + NADPH <=> R-3-hydroxypalmitoyl-[acyl-carrier protein] + NADP+  (cytosol)
   Genes: S9G_RS17285
   MetaNetX MNXR68186

104. 3-hydroxyacyl-[acyl-carrier-protein] dehydratase (n-C16:0) (3HAD160), EC 4.2.1.59
   R-3-hydroxypalmitoyl-[acyl-carrier protein] => H2O + trans-Hexadec-2-enoyl-[acyl-carrier protein]  (cytosol)
   MetaNetX MNXR68172

105. enoyl-[acyl-carrier-protein] reductase (NADH) (n-C16:0) (EAR160x), EC 1.3.1.9
   H+ + NADH + trans-Hexadec-2-enoyl-[acyl-carrier protein] => NAD+ + Palmitoyl-ACP (n-C16:0ACP)  (cytosol)
   Genes: S9G_RS05520
   MetaNetX MNXR74372

106. 3-oxoacyl-[acyl-carrier-protein] synthase (n-C18:0) (3OAS180), EC 2.3.1.41
   H+ + Malonyl-[acyl-carrier protein] + Palmitoyl-ACP (n-C16:0ACP) => 3-Oxooctadecanoyl-[acyl-carrier protein] + acyl carrier protein + CO2  (cytosol)
   Genes: (S9G_RS17280 or S9G_RS05525) and S9G_RS17305
   MetaNetX MNXR79893

107. 3-oxoacyl-[acyl-carrier-protein] reductase (n-C18:0) (3OAR180), EC 1.1.1.100
   3-Oxooctadecanoyl-[acyl-carrier protein] + H+ + NADPH <=> (R)-3-Hydroxyoctadecanoyl-[acyl-carrier protein] + NADP+  (cytosol)
   Genes: S9G_RS17285
   MetaNetX MNXR27735

108. 3-hydroxyacyl-[acyl-carrier-protein] dehydratase (n-C18:0) (3HAD180), EC 4.2.1.59
   (R)-3-Hydroxyoctadecanoyl-[acyl-carrier protein] => H2O + trans-octadec-2-enoyl-[acyl-carrier protein]  (cytosol)
   MetaNetX MNXR27736

109. enoyl-[acyl-carrier-protein] reductase (NADH) (n-C18:0) (EAR180x), EC 1.3.1.9
   H+ + NADH + trans-octadec-2-enoyl-[acyl-carrier protein] => NAD+ + Octadecanoyl-ACP (n-C18:0ACP)  (cytosol)
   Genes: S9G_RS05520
   MetaNetX MNXR27738

Genes: S9G_RS17285, S9G_RS17305, S9G_RS17280, S9G_RS05525, S9G_RS05520, S9G_RS06335